Pathway: Folate biosynthesis - Serratia sp. FS14
KEGG pathway serf00790
Organism: Serratia sp. FS14 (Prokaryotes > Bacteria > Enterobacteria > Serratia)
Projected from a reference pathway through KEGG orthologs, so not all of it need apply to this organism.
Class: Metabolism > Metabolism of cofactors and vitamins

Tetrahydrofolate biosynthesis, GTP => THF (module M00126, complete in this genome)
1. GTP => Formamidopyrimidine nucleoside triphosphate. GTP + H2O <=> Formamidopyrimidine nucleoside triphosphate (R00428, EC 3.5.4.16). Catalysed by GTP cyclohydrolase IA: folE (L085_20780); GTP cyclohydrolase IB: L085_15620.
2. Formamidopyrimidine nucleoside triphosphate => 2,5-Diaminopyrimidine nucleoside triphosphate. Formamidopyrimidine nucleoside triphosphate + H2O <=> 2,5-Diaminopyrimidine nucleoside triphosphate + Formate (R05046, EC 3.5.4.16). Catalysed by GTP cyclohydrolase IA: folE; GTP cyclohydrolase IB: L085_15620.
3. 2,5-Diaminopyrimidine nucleoside triphosphate <=> 2,5-Diamino-6-(5'-triphosphoryl-3',4'-trihydroxy-2'-oxopentyl)-amino-4-oxopyrimidine (R05048, EC 3.5.4.16). Catalysed by GTP cyclohydrolase IA: folE; GTP cyclohydrolase IB: L085_15620.
4. 2,5-Diamino-6-(5'-triphosphoryl-3',4'-trihydroxy-2'-oxopentyl)-amino-4-oxopyrimidine => 7,8-Dihydroneopterin 3'-triphosphate. 7,8-Dihydroneopterin 3'-triphosphate + H2O <=> 2,5-Diamino-6-(5'-triphosphoryl-3',4'-trihydroxy-2'-oxopentyl)-amino-4-oxopyrimidine (R04639, EC 3.5.4.16). Catalysed by GTP cyclohydrolase IA: folE; GTP cyclohydrolase IB: L085_15620.
5. 7,8-Dihydroneopterin 3'-triphosphate => Dihydroneopterin phosphate. 7,8-Dihydroneopterin 3'-triphosphate + H2O <=> Dihydroneopterin phosphate + Diphosphate (R04638, EC 3.6.1.67). Catalysed by dihydroneopterin triphosphate diphosphatase: L085_14850.
6. Dihydroneopterin phosphate => 7,8-Dihydroneopterin. Reaction R04621. No gene is listed for this step.
* Alternative to steps 5-6: 7,8-Dihydroneopterin 3'-triphosphate => 7,8-Dihydroneopterin. 7,8-Dihydroneopterin 3'-triphosphate + 3 H2O <=> 7,8-Dihydroneopterin + 3 Orthophosphate (R04620, EC 3.1.3.1). Catalysed by alkaline phosphatase: L085_06990, L085_20930.
7. 7,8-Dihydroneopterin => 6-(Hydroxymethyl)-7,8-dihydropterin. 7,8-Dihydroneopterin <=> Glycolaldehyde + 6-(Hydroxymethyl)-7,8-dihydropterin (R03504, EC 4.1.2.25). Catalysed by 7,8-dihydroneopterin aldolase/epimerase/oxygenase: folB (L085_06945).
8. 6-(Hydroxymethyl)-7,8-dihydropterin => 6-Hydroxymethyl-7,8-dihydropterin diphosphate. ATP + 6-(Hydroxymethyl)-7,8-dihydropterin <=> AMP + 6-Hydroxymethyl-7,8-dihydropterin diphosphate (R03503, EC 2.7.6.3). Catalysed by 2-amino-4-hydroxy-6-hydroxymethyldihydropteridine diphosphokinase: L085_08020.
9. From the product of step 7: 6-(Hydroxymethyl)-7,8-dihydropterin => Dihydropteroate. 6-(Hydroxymethyl)-7,8-dihydropterin + 4-Aminobenzoate <=> Dihydropteroate + H2O (R03066, EC 2.5.1.15). Catalysed by dihydropteroate synthase: folP (L085_01955).
10. From the product of step 8: 6-Hydroxymethyl-7,8-dihydropterin diphosphate => Dihydropteroate. 6-Hydroxymethyl-7,8-dihydropterin diphosphate + 4-Aminobenzoate <=> Diphosphate + Dihydropteroate (R03067, EC 2.5.1.15). Catalysed by dihydropteroate synthase: folP.
11. Dihydropteroate => Dihydrofolate. ATP + Dihydropteroate + L-Glutamate <=> ADP + Orthophosphate + Dihydrofolate (R02237, EC 6.3.2.12, 6.3.2.17). Catalysed by dihydrofolate synthase / folylpolyglutamate synthase: L085_11450.
12. Dihydrofolate <=> Tetrahydrofolate. Tetrahydrofolate + NAD+ <=> Dihydrofolate + NADH + H+ (R00936, EC 1.5.1.3). Catalysed by dihydrofolate reductase: folA (L085_00725); dihydromonapterin reductase / dihydrofolate reductase: L085_15825. Alternatively: Tetrahydrofolate + NADP+ <=> Dihydrofolate + NADPH + H+ (R00939, EC 1.5.1.3). Catalysed by dihydrofolate reductase: folA; dihydromonapterin reductase / dihydrofolate reductase: L085_15825.

PreQ1 biosynthesis, GTP => 7-Aminomethyl-7-deazaguanine (module M00988, complete in this genome)
1. GTP => Formamidopyrimidine nucleoside triphosphate. Reaction R00428 (folE, L085_15620), as in step 1 of module M00126.
2. Formamidopyrimidine nucleoside triphosphate => 2,5-Diaminopyrimidine nucleoside triphosphate. Reaction R05046 (folE, L085_15620), as in step 2 of module M00126.
3. 2,5-Diaminopyrimidine nucleoside triphosphate => 2,5-Diamino-6-(5'-triphosphoryl-3',4'-trihydroxy-2'-oxopentyl)-amino-4-oxopyrimidine. Reaction R05048 (folE, L085_15620), as in step 3 of module M00126.
4. 2,5-Diamino-6-(5'-triphosphoryl-3',4'-trihydroxy-2'-oxopentyl)-amino-4-oxopyrimidine => 7,8-Dihydroneopterin 3'-triphosphate. Reaction R04639 (folE, L085_15620), as in step 4 of module M00126.
5. 7,8-Dihydroneopterin 3'-triphosphate => 6-Carboxy-5,6,7,8-tetrahydropterin. 7,8-Dihydroneopterin 3'-triphosphate + H2O <=> 6-Carboxy-5,6,7,8-tetrahydropterin + Acetaldehyde + Triphosphate (R09959, EC 4.1.2.50). Catalysed by 6-pyruvoyltetrahydropterin/6-carboxytetrahydropterin synthase: L085_00305.
6. 6-Carboxy-5,6,7,8-tetrahydropterin => 7-Carboxy-7-carbaguanine. 6-Carboxy-5,6,7,8-tetrahydropterin <=> 7-Carboxy-7-carbaguanine + Ammonia (R10002, EC 4.3.99.3). Catalysed by 7-carboxy-7-deazaguanine synthase: L085_00310.
7. 7-Carboxy-7-carbaguanine => 7-Cyano-7-carbaguanine. 2 ATP + Ammonia + 7-Carboxy-7-carbaguanine <=> 2 AMP + 2 Diphosphate + 7-Cyano-7-carbaguanine (R09978, EC 6.3.4.20). Catalysed by 7-cyano-7-deazaguanine synthase: L085_23325.
8. 7-Cyano-7-carbaguanine => 7-Aminomethyl-7-carbaguanine. 7-Aminomethyl-7-carbaguanine + 2 NADP+ <=> 7-Cyano-7-carbaguanine + 2 NADPH + 2 H+ (R07605, EC 1.7.1.13). Catalysed by 7-cyano-7-deazaguanine reductase: queF (L085_07245), queF (L085_09085).

Molybdenum cofactor biosynthesis, GTP => molybdenum cofactor (module M00880, complete in this genome)
1. GTP => (8S)-3',8-Cyclo-7,8-dihydroguanosine 5'-triphosphate. GTP + S-Adenosyl-L-methionine + Reduced acceptor <=> (8S)-3',8-Cyclo-7,8-dihydroguanosine 5'-triphosphate + 5'-Deoxyadenosine + L-Methionine + Acceptor (R09394, EC 4.1.99.22). Catalysed by GTP 3',8-cyclase: moaA (L085_21995).
2. (8S)-3',8-Cyclo-7,8-dihydroguanosine 5'-triphosphate => Precursor Z. (8S)-3',8-Cyclo-7,8-dihydroguanosine 5'-triphosphate + H2O <=> Precursor Z + Diphosphate (R11372, EC 4.6.1.17). Catalysed by cyclic pyranopterin monophosphate synthase: moaC (L085_21985).
3. Precursor Z => Molybdopterin. Precursor Z + 2 Thiocarboxy-[sulfur-carrier protein] <=> Molybdopterin + 2 Sulfur-carrier protein (R09395, EC 2.8.1.12). Catalysed by molybdopterin synthase catalytic subunit: moaE (L085_21975).
4. Molybdopterin => Adenylated molybdopterin. ATP + Molybdopterin <=> Diphosphate + Adenylated molybdopterin (R09726, EC 2.7.7.75). Catalysed by molybdopterin adenylyltransferase: L085_21990; molybdopterin adenylyltransferase: mogA (L085_00855).
5. Adenylated molybdopterin => Molybdoenzyme molybdenum cofactor. Adenylated molybdopterin + Molybdate <=> Molybdoenzyme molybdenum cofactor + AMP + H2O (R09735, EC 2.10.1.1). Catalysed by molybdopterin molybdotransferase: L085_20845.

Further reactions
* GTP => 2,5-Diamino-6-(5-phospho-D-ribosylamino)pyrimidin-4(3H)-one. GTP + 4 H2O <=> Formate + 2,5-Diamino-6-(5-phospho-D-ribosylamino)pyrimidin-4(3H)-one + 2 Orthophosphate (R00425, EC 3.5.4.25). Catalysed by GTP cyclohydrolase II: ribA (L085_15480).
* 7,8-Dihydroneopterin 3'-triphosphate => 6-Pyruvoyltetrahydropterin. 7,8-Dihydroneopterin 3'-triphosphate <=> 6-Pyruvoyltetrahydropterin + Triphosphate (R04286, EC 4.2.3.12). Catalysed by 6-pyruvoyltetrahydropterin/6-carboxytetrahydropterin synthase: L085_00305.
* 7,8-Dihydroneopterin 3'-triphosphate <=> 7,8-Dihydromonapterin 3'-triphosphate (R11082, EC 5.1.99.7). Catalysed by D-erythro-7,8-dihydroneopterin triphosphate epimerase: L085_11500.
* 7,8-Dihydroneopterin => 7,8-Dihydroxanthopterin. 7,8-Dihydroneopterin + Oxygen <=> 7,8-Dihydroxanthopterin + Formate + Glycolaldehyde (R11037, EC 1.13.11.81). Catalysed by 7,8-dihydroneopterin aldolase/epimerase/oxygenase: folB.
* 7,8-Dihydroneopterin <=> 7,8-Dihydromonapterin (R11073, EC 5.1.99.8). Catalysed by 7,8-dihydroneopterin aldolase/epimerase/oxygenase: folB.
* 7,8-Dihydromonapterin => 5,6,7,8-Tetrahydromonapterin. 5,6,7,8-Tetrahydromonapterin + NADP+ <=> 7,8-Dihydromonapterin + NADPH + H+ (R11019, EC 1.5.1.50). Catalysed by dihydromonapterin reductase / dihydrofolate reductase: L085_15825.
* 4-(beta-D-Ribofuranosyl)aniline 5'-phosphate + 6-Hydroxymethyl-7,8-dihydropterin diphosphate => N-[(7,8-Dihydropterin-6-yl)methyl]-4-(beta-D-ribofuranosyl)aniline 5'-phosphate. 6-Hydroxymethyl-7,8-dihydropterin diphosphate + 4-(beta-D-Ribofuranosyl)aniline 5'-phosphate <=> N-[(7,8-Dihydropterin-6-yl)methyl]-4-(beta-D-ribofuranosyl)aniline 5'-phosphate + Diphosphate (R10339, EC 2.5.1.105). Catalysed by 7,8-dihydropterin-6-yl-methyl-4-(beta-D-ribofuranosyl)aminobenzene 5'-phosphate synthase: L085_04565.
* Dihydrofolate <=> Folate. Dihydrofolate + NAD+ <=> Folate + NADH + H+ (R02235, EC 1.5.1.3). Catalysed by dihydrofolate reductase: folA.
* Folate => Tetrahydrofolate. Tetrahydrofolate + 2 NAD+ <=> Folate + 2 NADH + 2 H+ (R00937, EC 1.5.1.3). Catalysed by dihydrofolate reductase: folA.
* Tetrahydrofolate <=> THF-L-glutamate. ATP + Tetrahydrofolate + L-Glutamate <=> ADP + Orthophosphate + THF-L-glutamate (R00942, EC 6.3.2.17). Catalysed by dihydrofolate synthase / folylpolyglutamate synthase: L085_11450.
* Folate => Tetrahydrofolate. Tetrahydrofolate + 2 NADP+ <=> Folate + 2 NADPH + 2 H+ (R00940, EC 1.5.1.3). Catalysed by dihydrofolate reductase: folA.
* Dihydrofolate <=> Folate. Dihydrofolate + NADP+ <=> Folate + NADPH + H+ (R02236, EC 1.5.1.3). Catalysed by dihydrofolate reductase: folA.
* 7,8-Dihydrobiopterin => Tetrahydrobiopterin. Tetrahydrobiopterin + NADP+ <=> 7,8-Dihydrobiopterin + NADPH + H+ (R11765, EC 1.5.1.3). Catalysed by dihydrofolate reductase: folA.
* Molybdoenzyme molybdenum cofactor => Guanylyl molybdenum cofactor. Molybdoenzyme molybdenum cofactor + GTP <=> Guanylyl molybdenum cofactor + Diphosphate (R11581, EC 2.7.7.77). Catalysed by molybdenum cofactor guanylyltransferase: mobA (L085_04335).
* Molybdoenzyme molybdenum cofactor => Cytidylyl molybdenum cofactor. Molybdoenzyme molybdenum cofactor + CTP <=> Cytidylyl molybdenum cofactor + Diphosphate (R11582, EC 2.7.7.76). Catalysed by molybdenum cofactor cytidylyltransferase: L085_07895.
* Chorismate => 4-Amino-4-deoxychorismate. Chorismate + L-Glutamine <=> 4-Amino-4-deoxychorismate + L-Glutamate (R01716, EC 2.6.1.85). Catalysed by para-aminobenzoate synthetase component II: L085_02940; para-aminobenzoate synthetase component I: L085_14680.
* 4-Amino-4-deoxychorismate => 4-Aminobenzoate. 4-Amino-4-deoxychorismate <=> 4-Aminobenzoate + Pyruvate (R05553, EC 4.1.3.38). Catalysed by 4-amino-4-deoxychorismate lyase: L085_19170.
* THF-polyglutamate <=> THF-polyglutamate. ATP + THF-polyglutamate(n) + L-Glutamate <=> ADP + Orthophosphate + THF-polyglutamate(n+1) (R04241, EC 6.3.2.17). Catalysed by dihydrofolate synthase / folylpolyglutamate synthase: L085_11450.

Compounds on the reference map, across all species
GTP; Tetrahydrofolate; 5-Phospho-alpha-D-ribose 1-diphosphate; 4-Hydroxybenzoate; Chorismate; Glycolaldehyde; Dihydrobiopterin; Tetrahydrobiopterin; Dihydrofolate; Folate; 4-Aminobenzoate; Sepiapterin; Dihydropteroate; 5,6,7,8-Tetrahydromethanopterin; 6-(Hydroxymethyl)-7,8-dihydropterin; 2,5-Diamino-6-(5-phospho-D-ribosylamino)pyrimidin-4(3H)-one; Pyrimidodiazepine; 7,8-Dihydrobiopterin; THF-polyglutamate; 6-Pyruvoyltetrahydropterin; 6-Lactoyl-5,6,7,8-tetrahydropterin; 6-Hydroxymethyl-7,8-dihydropterin diphosphate; 7,8-Dihydroneopterin; 7,8-Dihydroneopterin 3'-triphosphate; Formamidopyrimidine nucleoside triphosphate; 2,5-Diaminopyrimidine nucleoside triphosphate; Molybdopterin; Dihydroneopterin phosphate; Neopterin; 7,8-Dihydromethanopterin; 2,5-Diamino-6-(5'-triphosphoryl-3',4'-trihydroxy-2'-oxopentyl)-amino-4-oxopyrimidine; Biopterin; THF-L-glutamate; 4-Amino-4-deoxychorismate; 4a-Hydroxytetrahydrobiopterin; 7-Cyano-7-carbaguanine; 7-Aminomethyl-7-carbaguanine; Molybdoenzyme molybdenum cofactor; Precursor Z; Tetrahydrosarcinapterin; Adenylated molybdopterin; Guanylyl molybdenum cofactor; 6-Carboxy-5,6,7,8-tetrahydropterin; 7-Carboxy-7-carbaguanine; L-threo-Tetrahydrobiopterin; 4-(beta-D-Ribofuranosyl)aniline 5'-phosphate; N-[(7,8-Dihydropterin-6-yl)methyl]-4-(beta-D-ribofuranosyl)aniline 5'-phosphate; 7,8-Dihydroneopterin 2'-phosphate; 7,8-Dihydroneopterin 2',3'-cyclic phosphate; 5,6,7,8-Tetrahydromonapterin; 7,8-Dihydromonapterin; 7,8-Dihydroxanthopterin; 7,8-Dihydromonapterin 3'-triphosphate; 4-(beta-D-Ribofuranosyl)phenol 5'-phosphate; (8S)-3',8-Cyclo-7,8-dihydroguanosine 5'-triphosphate; Cytidylyl molybdenum cofactor; Thio-molybdenum cofactor; 6-(1'-Hydroxy-2'-oxopropyl)-tetrahydropterin

Modules complete in this genome
* Tetrahydrofolate biosynthesis, GTP => THF (M00126)
* Molybdenum cofactor biosynthesis, GTP => molybdenum cofactor (M00880)
* PreQ1 biosynthesis, GTP => 7-Aminomethyl-7-deazaguanine (M00988)

Related pathways
* Purine metabolism; Benzoate degradation; Phenylalanine, tyrosine and tryptophan biosynthesis; One carbon pool by folate; Methane metabolism
